One subsystem of filtered-Reactions.tbl (DriesClose/Validation-PaRMMoSaHN), a genome-scale metabolic model of an organism or community that the file does not name: 20 reactions and 8 genes.

1. D-Fructose-1,6-bisphosphate 1-phosphohydrolase, EC 3.1.3.11
   H2O + D-fructose-1,6-bisphosphate -> Phosphate + D-fructose-6-phosphate  (cytosol)
   Genes: BCPNCO_05745
   KEGG R00762; MetaNetX MNXR106670

2. D-Fructose 6-phosphate:D-glyceraldehyde-3-phosphate glycolaldehyde transferase, EC 2.2.1.1
   D-fructose-6-phosphate + Glyceraldehyde3-phosphate <-> D-Xylulose5-phosphate + D-Erythrose4-phosphate  (cytosol)
   Genes: BCPNCO_04985 or BCPNCO_07055
   KEGG R01067; MetaNetX MNXR106812

3. Sedoheptulose-7-phosphate:D-glyceraldehyde-3-phosphate glycolaldehyde transferase, EC 2.2.1.1
   Glyceraldehyde3-phosphate + Sedoheptulose7-phosphate <-> ribose-5-phosphate + D-Xylulose5-phosphate  (cytosol)
   Genes: BCPNCO_04985 or BCPNCO_07055
   MetaNetX MNXR107105

4. sedoheptulose-7-phosphate:D-glyceraldehyde-3-phosphate glycolaldehydetransferase, EC 2.2.1.1
   ribose-5-phosphate + Aminofructose 6-phosphate <-> Sedoheptulose7-phosphate + Iminoerythrose 4-phosphate  (cytosol)
   Genes: BCPNCO_04985 or BCPNCO_07055
   MetaNetX MNXR110376

5. D-Sedoheptulose-7-phosphate:thiamin diphosphate glycolaldehydetransferase, EC 2.2.1.1
   TPP + Sedoheptulose7-phosphate <-> ribose-5-phosphate + 2-(1,2-Dihydroxyethyl)-TPP  (cytosol)
   Genes: BCPNCO_04985 or BCPNCO_07055
   MetaNetX MNXR110600

6. D-xylulose-5-phosphate:thiamin diphosphate glycolaldehydetransferase, EC 2.2.1.1
   TPP + D-Xylulose5-phosphate <-> Glyceraldehyde3-phosphate + 2-(1,2-Dihydroxyethyl)-TPP  (cytosol)
   Genes: BCPNCO_04985 or BCPNCO_07055
   KEGG R06861; MetaNetX MNXR110598

7. D-glyceraldehyde-3-phosphate aldose-ketose-isomerase, EC 5.3.1.1
   Glyceraldehyde3-phosphate <-> Glycerone-phosphate  (cytosol)
   Genes: BCPNCO_03805
   KEGG R01015; MetaNetX MNXR104918

8. D-fructose-1,6-bisphosphate D-glyceraldehyde-3-phosphate-lyase (glycerone-phosphate-forming), EC 4.1.2.13, 4.1.2.7
   D-fructose-1,6-bisphosphate <-> Glycerone-phosphate + Glyceraldehyde3-phosphate  (cytosol)
   Genes: BCPNCO_04390 or BCPNCO_19440
   KEGG R01068; MetaNetX MNXR99459

9. Sedoheptulose 1,7-bisphosphate D-glyceraldehyde-3-phosphate-lyase, EC 4.1.2.13, 4.1.2.7
   Sedoheptulose 1,7-bisphosphate <-> Glycerone-phosphate + D-Erythrose4-phosphate  (cytosol)
   Genes: BCPNCO_04390 or BCPNCO_19440
   KEGG R01829; MetaNetX MNXR99461

10. D-Fructose 1-phosphate D-glyceraldehyde-3-phosphate-lyase, EC 4.1.2.13, 4.1.2.7
   D-fructose-1-phosphate <-> Glycerone-phosphate + D-Glyceraldehyde  (cytosol)
   Genes: BCPNCO_04390 or BCPNCO_19440
   KEGG R02568; MetaNetX MNXR99460

11. beta-D-fructose-1,6-bisphosphate D-glyceraldehyde-3-phosphate-lyase (glycerone-phosphate-forming), EC 4.1.2.13, 4.1.2.7
   1,6-di-O-phosphonato-beta-D-fructofuranose <-> Glycerone-phosphate + Glyceraldehyde3-phosphate  (cytosol)
   Genes: BCPNCO_04390 or BCPNCO_19440

12. Sedoheptulose-7-phosphate:D-glyceraldehyde-3-phosphate glycolaldehyde transferase, EC 2.2.1.1
   Glyceraldehyde3-phosphate + Sedoheptulose7-phosphate <-> D-Xylulose5-phosphate + alpha-D-Ribose 5-phosphate  (cytosol)
   Genes: BCPNCO_04985 or BCPNCO_07055

13. beta-D-Fructose 6-phosphate:D-glyceraldehyde-3-phosphate glycolaldehyde transferase, EC 2.2.1.1
   Glyceraldehyde3-phosphate + 6-O-phosphonato-beta-D-fructofuranose <-> D-Xylulose5-phosphate + D-Erythrose4-phosphate  (cytosol)
   Genes: BCPNCO_04985 or BCPNCO_07055

14. sedoheptulose-7-phosphate:D-glyceraldehyde-3-phosphate glycolaldehydetransferase, EC 2.2.1.1
   Aminofructose 6-phosphate + alpha-D-Ribose 5-phosphate <-> Sedoheptulose7-phosphate + Iminoerythrose 4-phosphate  (cytosol)
   Genes: BCPNCO_04985 or BCPNCO_07055

15. D-Sedoheptulose-7-phosphate:thiamin diphosphate glycolaldehydetransferase, EC 2.2.1.1
   TPP + Sedoheptulose7-phosphate <-> 2-(1,2-Dihydroxyethyl)-TPP + alpha-D-Ribose 5-phosphate  (cytosol)
   Genes: BCPNCO_04985 or BCPNCO_07055

16. ATP:3-phospho-D-glycerate 1-phosphotransferase, EC 2.7.2.3
   ATP + 3-Phosphoglycerate <-> ADP + 1,3-Bisphospho-D-glycerate  (cytosol)
   Genes: BCPNCO_03800
   KEGG R01512; MetaNetX MNXR102538

17. D-Glyceraldehyde-3-phosphate:NADP+ oxidoreductase(phosphorylating), EC 1.2.1.13
   H+ + NADPH + 1,3-Bisphospho-D-glycerate -> Phosphate + NADP + Glyceraldehyde3-phosphate  (cytosol)
   Genes: BCPNCO_03795
   KEGG R01063; MetaNetX MNXR100041

18. Sedoheptulose 1,7-bisphosphate 1-phosphohydrolase, EC 3.1.3.37
   H2O + Sedoheptulose 1,7-bisphosphate -> Phosphate + Sedoheptulose7-phosphate  (cytosol)
   Genes: BCPNCO_05745
   KEGG R01845; MetaNetX MNXR104279

19. beta-D-Fructose 1,6-bisphosphate 1-phosphohydrolase, EC 3.1.3.11
   H2O + 1,6-di-O-phosphonato-beta-D-fructofuranose -> Phosphate + 6-O-phosphonato-beta-D-fructofuranose  (cytosol)
   Genes: BCPNCO_05745

20. Fructose-bisphosphatase, EC 3.1.3.11
   H2O + 1,6-di-O-phosphonato-beta-D-fructofuranose -> Phosphate + D-fructose-6-phosphate  (cytosol)
   Genes: BCPNCO_05745

Genes: BCPNCO_05745, BCPNCO_03805, BCPNCO_03795, BCPNCO_04985, BCPNCO_07055, BCPNCO_04390, BCPNCO_19440, BCPNCO_03800

Subsystem: Calvin-Benson-Bassham cycle